modelSCE_COL (edkerk/pcSecYeastSpecies): Transport (part 24 of 50)
Organism: Saccharomyces cerevisiae S288C
9744 reactions and 290 genes.
The model file names no subsystems; reactions are grouped by the subsystem or pathway that their identifiers have in BiGG, VMH, KEGG or MetaCyc, so a group may be only a fragment of its pathway.

reaction | equation | compartment | EC | gene rule | PMID
YGL027C_export_sp_to_c: YGL027C_export sp to cytosol | YGL027C_sp [endoplasmic reticulum] → YGL027C_sp [cytoplasm] | several | - | - | -
YGL027C_ERADM_sec_Sbh1p_Sss1p_Ssh1p_Cdc48p_Ubx2p_Ufd1p_Npl4p_complex: YGL027C M9 ERADM sec Sbh1p Sss1p Ssh1p Cdc48p Ubx2p Ufd1p Npl4p complex | 8 Ubiquitin_for_Transfer [cytoplasm] + YGL027C_M9_misf_G5 [endoplasmic reticulum] → 8 Ubiquitin [cytoplasm] + YGL027C_M9_misf_G6 [cytoplasm] | several | - | - | -
YGL027C_ERAD7A_sec_Dsk2p_Rad23p_Png1p_Uba1p_complex: YGL027C M9 ERAD sec Dsk2p Rad23p Png1p Uba1p complex | YGL027C_M9_misf_G6 [cytoplasm] → 8 N-acetyl-alpha-D-glucosamine 1-phosphate [cytoplasm] + 28 D-mannose [endoplasmic reticulum] + YGL027C_misfolding [cytoplasm] | several | - | - | -
YGL027C_COPII_ERGL_sec_Sec13p_Sec31p_Sec16p_Sed4p_Sec5p_Sec17p_complex: YGL027C_M8_COPII_common_ERGLA_Sec12p_Sar1p_Sec23p_Sec24p_Erv29p COPII formation | YGL027C_M8_COP_coated [endoplasmic reticulum] → YGL027C_M8_COP_coated [cytoplasm] | several | - | - | -
YGL027C_COPII_ERGL_sec_Ypt1p_Uso1p_bug1p_Bet3p_Bet5p_Trs20p_Trs23p_Trs31p_Trs33p_complex: YGL027C_M8_COPII_common_ERGLA_Ypt1p_Uso1p_bug1p_Bet3p_Bet5p_Trs20p_Trs23p_Trs31p_Trs33p COPII fusion | H2O [cytoplasm] + GTP [cytoplasm] + YGL027C_M8_COP_coated [cytoplasm] → H+ [cytoplasm] + phosphate [cytoplasm] + GDP [cytoplasm] + YGL027C_M8 [Golgi] | several | - | - | -
YGL027C_GLER_COPI_formation_sec_Arf1p_Gea1p_Gea2p_Rer1p_Erd2p_Cop1p_Sec26p_Sec27p_Sec21p_Ret2p_Sec28p_Ret3p_complex: YGL027C M8 GNG G4 mature GLER COPI formation Arf1p Gea1p Gea2p Rer1p Erd2p Cop1p Sec26p Sec27p Sec21p Ret2p Sec28p Ret3p | 2 H2O [cytoplasm] + 2 GTP [cytoplasm] + YGL027C_M8_GNG_G4_mature [Golgi] → 2 H+ [cytoplasm] + 2 phosphate [cytoplasm] + 2 GDP [cytoplasm] + YGL027C_M8_GNG_G4_mature_COPI_G1 [cytoplasm] | several | - | - | -
YGL027C_GLER_COPI_uncoating_and_fission_sec_Rer1p_Ret2p_Cop1p_Sec27p_Sec21p_Bet1p_complex: YGL027C M8 GNG G4 mature GLER COPI uncoating and fission Rer1p Ret2p Cop1p Sec27p Sec21p Bet1p | YGL027C_M8_GNG_G4_mature_COPI_G1 [cytoplasm] → YGL027C_mature [endoplasmic reticulum] | several | - | - | -
YGL027C_GLER3_Final_demand: YGL027C_M8_GNG_G4_mature_GLER3_final demand | YGL027C_mature [endoplasmic reticulum] → YGL027C_folding [endoplasmic reticulum membrane] | several | - | - | -
r_4241_fwd_complex_formation | YGL027C_folding [endoplasmic reticulum membrane] → r_4241_fwd_complex [cytoplasm] | several | - | - | -
r_4241_rvs_complex_formation | YGL027C_folding [endoplasmic reticulum membrane] → r_4241_rvs_complex [cytoplasm] | several | - | - | -
YGL038C_co_translation_TC_sec_SPC_complex: YGL038C Signal peptidase | H2O [cytoplasm] + YGL038C_translocate_3 [cytoplasm] → YGL038C [endoplasmic reticulum] + YGL038C_sp [endoplasmic reticulum] | several | - | - | -
YGL038C_export_sp_to_c: YGL038C_export sp to cytosol | YGL038C_sp [endoplasmic reticulum] → YGL038C_sp [cytoplasm] | several | - | - | -
YGL038C_ERADM_sec_Sbh1p_Sss1p_Ssh1p_Cdc48p_Ubx2p_Ufd1p_Npl4p_complex: YGL038C M9 ERADM sec Sbh1p Sss1p Ssh1p Cdc48p Ubx2p Ufd1p Npl4p complex | 8 Ubiquitin_for_Transfer [cytoplasm] + YGL038C_M9_misf_G5 [endoplasmic reticulum] → 8 Ubiquitin [cytoplasm] + YGL038C_M9_misf_G6 [cytoplasm] | several | - | - | -
YGL038C_ERAD7A_sec_Dsk2p_Rad23p_Png1p_Uba1p_complex: YGL038C M9 ERAD sec Dsk2p Rad23p Png1p Uba1p complex | YGL038C_M9_misf_G6 [cytoplasm] → 8 N-acetyl-alpha-D-glucosamine 1-phosphate [cytoplasm] + 28 D-mannose [endoplasmic reticulum] + YGL038C_misfolding [cytoplasm] | several | - | - | -
YGL038C_COPII_ERGL_sec_Sec13p_Sec31p_Sec16p_Sed4p_Sec5p_Sec17p_complex: YGL038C_M8_COPII_common_ERGLA_Sec12p_Sar1p_Sec23p_Sec24p_Erv29p COPII formation | YGL038C_M8_COP_coated [endoplasmic reticulum] → YGL038C_M8_COP_coated [cytoplasm] | several | - | - | -
YGL038C_COPII_ERGL_sec_Ypt1p_Uso1p_bug1p_Bet3p_Bet5p_Trs20p_Trs23p_Trs31p_Trs33p_complex: YGL038C_M8_COPII_common_ERGLA_Ypt1p_Uso1p_bug1p_Bet3p_Bet5p_Trs20p_Trs23p_Trs31p_Trs33p COPII fusion | H2O [cytoplasm] + GTP [cytoplasm] + YGL038C_M8_COP_coated [cytoplasm] → H+ [cytoplasm] + phosphate [cytoplasm] + GDP [cytoplasm] + YGL038C_M8 [Golgi] | several | - | - | -
YGL038C_GLER_COPI_formation_sec_Arf1p_Gea1p_Gea2p_Rer1p_Erd2p_Cop1p_Sec26p_Sec27p_Sec21p_Ret2p_Sec28p_Ret3p_complex: YGL038C M8 GNG G4 mature GLER COPI formation Arf1p Gea1p Gea2p Rer1p Erd2p Cop1p Sec26p Sec27p Sec21p Ret2p Sec28p Ret3p | 2 H2O [cytoplasm] + 2 GTP [cytoplasm] + YGL038C_M8_GNG_G4_mature [Golgi] → 2 H+ [cytoplasm] + 2 phosphate [cytoplasm] + 2 GDP [cytoplasm] + YGL038C_M8_GNG_G4_mature_COPI_G1 [cytoplasm] | several | - | - | -
YGL038C_GLER_COPI_uncoating_and_fission_sec_Rer1p_Ret2p_Cop1p_Sec27p_Sec21p_Bet1p_complex: YGL038C M8 GNG G4 mature GLER COPI uncoating and fission Rer1p Ret2p Cop1p Sec27p Sec21p Bet1p | YGL038C_M8_GNG_G4_mature_COPI_G1 [cytoplasm] → YGL038C_mature [endoplasmic reticulum] | several | - | - | -
YGL038C_GLER3_Final_demand: YGL038C_M8_GNG_G4_mature_GLER3_final demand | YGL038C_mature [endoplasmic reticulum] → YGL038C_folding [endoplasmic reticulum membrane] | several | - | - | -
r_4242_fwd_complex_formation | YGL038C_folding [endoplasmic reticulum membrane] → r_4242_fwd_complex [cytoplasm] | several | - | - | -
r_4242_rvs_complex_formation | YGL038C_folding [endoplasmic reticulum membrane] → r_4242_rvs_complex [cytoplasm] | several | - | - | -
sec_Och1p_complex_formation | YGL038C_folding [endoplasmic reticulum membrane] → sec_Och1p_complex [Golgi] | several | - | - | -
YGL040C_importing_n: Importing YGL040C into n | YGL040C_peptide [cytoplasm] → YGL040C_peptide [nucleus] | several | - | - | -
YGL040C_subunit_export_n: export YGL040C subunit from n | YGL040C_subunit [nucleus] → YGL040C_subunit [cytoplasm] | several | - | - | -
YGL047W_Post_translation_PSTA_sec_BIP_NEFS_complex | 5 H2O [cytoplasm] + 5 ATP [cytoplasm] + YGL047W_translocate_3 [cytoplasm] → 5 H+ [cytoplasm] + 5 phosphate [cytoplasm] + 5 ADP [cytoplasm] + YGL047W [endoplasmic reticulum] | several | - | - | -
YGL047W_ERADL_sec_Sbh1p_Sss1p_Ssh1p_Cdc48p_Ubx2p_Ufd1p_Npl4p_complex: YGL047W_Survaliancecplx formation of misfoled protein_Yos9p_Hrd1p_Hrd3p | 8 Ubiquitin_for_Transfer [cytoplasm] + YGL047W_misf_G5 [endoplasmic reticulum] → 8 Ubiquitin [cytoplasm] + YGL047W_misf_G6 [cytoplasm] | several | - | - | -
YGL047W_COPII_ERGL_sec_Sec13p_Sec31p_Sec16p_Sed4p_Sec5p_Sec17p_complex: YGL047W_COPII_common_ERGLA_Sec12p_Sar1p_Sec23p_Sec24p_Erv29p COPII formation | YGL047W_COP_coated [endoplasmic reticulum] → YGL047W_COP_coated [cytoplasm] | several | - | - | -
YGL047W_COPII_ERGL_sec_Ypt1p_Uso1p_bug1p_Bet3p_Bet5p_Trs20p_Trs23p_Trs31p_Trs33p_complex: YGL047W_COPII_common_ERGLA_Ypt1p_Uso1p_bug1p_Bet3p_Bet5p_Trs20p_Trs23p_Trs31p_Trs33p COPII fusion | H2O [cytoplasm] + GTP [cytoplasm] + YGL047W_COP_coated [cytoplasm] → H+ [cytoplasm] + phosphate [cytoplasm] + GDP [cytoplasm] + YGL047W [Golgi] | several | - | - | -
YGL047W_GLER_COPI_formation_sec_Arf1p_Gea1p_Gea2p_Rer1p_Erd2p_Cop1p_Sec26p_Sec27p_Sec21p_Ret2p_Sec28p_Ret3p_complex: YGL047W mature GLER COPI formation Arf1p Gea1p Gea2p Rer1p Erd2p Cop1p Sec26p Sec27p Sec21p Ret2p Sec28p Ret3p | 2 H2O [cytoplasm] + 2 GTP [cytoplasm] + YGL047W_mature [Golgi] → 2 H+ [cytoplasm] + 2 phosphate [cytoplasm] + 2 GDP [cytoplasm] + YGL047W_mature_COPI_G1 [cytoplasm] | several | - | - | -
YGL047W_GLER_COPI_uncoating_and_fission_sec_Rer1p_Ret2p_Cop1p_Sec27p_Sec21p_Bet1p_complex: YGL047W mature GLER COPI uncoating and fission Rer1p Ret2p Cop1p Sec27p Sec21p Bet1p | YGL047W_mature_COPI_G1 [cytoplasm] → YGL047W_mature [endoplasmic reticulum] | several | - | - | -
YGL055W_Post_translation_PSTA_sec_BIP_NEFS_complex | 13 H2O [cytoplasm] + 13 ATP [cytoplasm] + YGL055W_translocate_3 [cytoplasm] → 13 H+ [cytoplasm] + 13 phosphate [cytoplasm] + 13 ADP [cytoplasm] + YGL055W [endoplasmic reticulum] | several | - | - | -
YGL055W_ERADM_sec_Sbh1p_Sss1p_Ssh1p_Cdc48p_Ubx2p_Ufd1p_Npl4p_complex | 8 Ubiquitin_for_Transfer [cytoplasm] + YGL055W_misf_G5 [endoplasmic reticulum] → 8 Ubiquitin [cytoplasm] + YGL055W_misf_G6 [cytoplasm] | several | - | - | -
YGL055W_COPII_ERGL_sec_Sec13p_Sec31p_Sec16p_Sed4p_Sec5p_Sec17p_complex: YGL055W_COPII_common_ERGLA_Sec12p_Sar1p_Sec23p_Sec24p_Erv29p COPII formation | YGL055W_COP_coated [endoplasmic reticulum] → YGL055W_COP_coated [cytoplasm] | several | - | - | -
YGL055W_COPII_ERGL_sec_Ypt1p_Uso1p_bug1p_Bet3p_Bet5p_Trs20p_Trs23p_Trs31p_Trs33p_complex: YGL055W_COPII_common_ERGLA_Ypt1p_Uso1p_bug1p_Bet3p_Bet5p_Trs20p_Trs23p_Trs31p_Trs33p COPII fusion | H2O [cytoplasm] + GTP [cytoplasm] + YGL055W_COP_coated [cytoplasm] → H+ [cytoplasm] + phosphate [cytoplasm] + GDP [cytoplasm] + YGL055W [Golgi] | several | - | - | -
YGL055W_GLER_COPI_formation_sec_Arf1p_Gea1p_Gea2p_Rer1p_Erd2p_Cop1p_Sec26p_Sec27p_Sec21p_Ret2p_Sec28p_Ret3p_complex: YGL055W mature GLER COPI formation Arf1p Gea1p Gea2p Rer1p Erd2p Cop1p Sec26p Sec27p Sec21p Ret2p Sec28p Ret3p | 2 H2O [cytoplasm] + 2 GTP [cytoplasm] + YGL055W_mature [Golgi] → 2 H+ [cytoplasm] + 2 phosphate [cytoplasm] + 2 GDP [cytoplasm] + YGL055W_mature_COPI_G1 [cytoplasm] | several | - | - | -
YGL055W_GLER_COPI_uncoating_and_fission_sec_Rer1p_Ret2p_Cop1p_Sec27p_Sec21p_Bet1p_complex: YGL055W mature GLER COPI uncoating and fission Rer1p Ret2p Cop1p Sec27p Sec21p Bet1p | YGL055W_mature_COPI_G1 [cytoplasm] → YGL055W_mature [endoplasmic reticulum] | several | - | - | -
YGL055W_GLER3_Final_demand: YGL055W_mature_GLER3_final demand | YGL055W_mature [endoplasmic reticulum] → YGL055W_folding [endoplasmic reticulum membrane] | several | - | - | -
r_2182_complex_formation | YGL055W_folding [endoplasmic reticulum membrane] → r_2182_complex [cytoplasm] | several | - | - | -
r_2183_complex_formation | YGL055W_folding [endoplasmic reticulum membrane] → r_2183_complex [cytoplasm] | several | - | - | -
YGL063W_importing_m: Importing YGL063W into m | YGL063W_peptide [cytoplasm] → YGL063W_peptide [mitochondrion] | several | - | - | -
YGL063W_subunit_export_m: export YGL063W subunit from m | YGL063W_subunit [mitochondrion] → YGL063W_subunit [cytoplasm] | several | - | - | -
YGL065C_Post_translation_PSTA_sec_BIP_NEFS_complex | 13 H2O [cytoplasm] + 13 ATP [cytoplasm] + YGL065C_translocate_3 [cytoplasm] → 13 H+ [cytoplasm] + 13 phosphate [cytoplasm] + 13 ADP [cytoplasm] + YGL065C [endoplasmic reticulum] | several | - | - | -
YGL065C_ERADM_sec_Sbh1p_Sss1p_Ssh1p_Cdc48p_Ubx2p_Ufd1p_Npl4p_complex: YGL065C M9 ERADM sec Sbh1p Sss1p Ssh1p Cdc48p Ubx2p Ufd1p Npl4p complex | 8 Ubiquitin_for_Transfer [cytoplasm] + YGL065C_M9_misf_G5 [endoplasmic reticulum] → 8 Ubiquitin [cytoplasm] + YGL065C_M9_misf_G6 [cytoplasm] | several | - | - | -
YGL065C_ERAD7A_sec_Dsk2p_Rad23p_Png1p_Uba1p_complex: YGL065C M9 ERAD sec Dsk2p Rad23p Png1p Uba1p complex | YGL065C_M9_misf_G6 [cytoplasm] → 8 N-acetyl-alpha-D-glucosamine 1-phosphate [cytoplasm] + 28 D-mannose [endoplasmic reticulum] + YGL065C_misfolding [cytoplasm] | several | - | - | -
YGL065C_COPII_ERGL_sec_Sec13p_Sec31p_Sec16p_Sed4p_Sec5p_Sec17p_complex: YGL065C_M8_COPII_common_ERGLA_Sec12p_Sar1p_Sec23p_Sec24p_Erv29p COPII formation | YGL065C_M8_COP_coated [endoplasmic reticulum] → YGL065C_M8_COP_coated [cytoplasm] | several | - | - | -
YGL065C_COPII_ERGL_sec_Ypt1p_Uso1p_bug1p_Bet3p_Bet5p_Trs20p_Trs23p_Trs31p_Trs33p_complex: YGL065C_M8_COPII_common_ERGLA_Ypt1p_Uso1p_bug1p_Bet3p_Bet5p_Trs20p_Trs23p_Trs31p_Trs33p COPII fusion | H2O [cytoplasm] + GTP [cytoplasm] + YGL065C_M8_COP_coated [cytoplasm] → H+ [cytoplasm] + phosphate [cytoplasm] + GDP [cytoplasm] + YGL065C_M8 [Golgi] | several | - | - | -
YGL065C_GLER_COPI_formation_sec_Arf1p_Gea1p_Gea2p_Rer1p_Erd2p_Cop1p_Sec26p_Sec27p_Sec21p_Ret2p_Sec28p_Ret3p_complex: YGL065C M8 GNG G4 mature GLER COPI formation Arf1p Gea1p Gea2p Rer1p Erd2p Cop1p Sec26p Sec27p Sec21p Ret2p Sec28p Ret3p | 2 H2O [cytoplasm] + 2 GTP [cytoplasm] + YGL065C_M8_GNG_G4_mature [Golgi] → 2 H+ [cytoplasm] + 2 phosphate [cytoplasm] + 2 GDP [cytoplasm] + YGL065C_M8_GNG_G4_mature_COPI_G1 [cytoplasm] | several | - | - | -
YGL065C_GLER_COPI_uncoating_and_fission_sec_Rer1p_Ret2p_Cop1p_Sec27p_Sec21p_Bet1p_complex: YGL065C M8 GNG G4 mature GLER COPI uncoating and fission Rer1p Ret2p Cop1p Sec27p Sec21p Bet1p | YGL065C_M8_GNG_G4_mature_COPI_G1 [cytoplasm] → YGL065C_mature [endoplasmic reticulum] | several | - | - | -
YGL065C_GLER3_Final_demand: YGL065C_M8_GNG_G4_mature_GLER3_final demand | YGL065C_mature [endoplasmic reticulum] → YGL065C_folding [endoplasmic reticulum membrane] | several | - | - | -
r_4243_fwd_complex_formation | YGL065C_folding [endoplasmic reticulum membrane] → r_4243_fwd_complex [cytoplasm] | several | - | - | -
r_4243_rvs_complex_formation | YGL065C_folding [endoplasmic reticulum membrane] → r_4243_rvs_complex [cytoplasm] | several | - | - | -
r_4244_fwd_complex_formation | YGL065C_folding [endoplasmic reticulum membrane] → r_4244_fwd_complex [cytoplasm] | several | - | - | -
r_4244_rvs_complex_formation | YGL065C_folding [endoplasmic reticulum membrane] → r_4244_rvs_complex [cytoplasm] | several | - | - | -
r_4676_complex_formation | YGL065C_folding [endoplasmic reticulum membrane] → r_4676_complex [cytoplasm] | several | - | - | -
r_4677_complex_formation | YGL065C_folding [endoplasmic reticulum membrane] → r_4677_complex [cytoplasm] | several | - | - | -
YGL077C_Post_translation_PSTA_sec_BIP_NEFS_complex | 14 H2O [cytoplasm] + 14 ATP [cytoplasm] + YGL077C_translocate_3 [cytoplasm] → 14 H+ [cytoplasm] + 14 phosphate [cytoplasm] + 14 ADP [cytoplasm] + YGL077C [endoplasmic reticulum] | several | - | - | -
YGL077C_ERADL_sec_Sbh1p_Sss1p_Ssh1p_Cdc48p_Ubx2p_Ufd1p_Npl4p_complex: YGL077C_M9_Survaliancecplx formation of misfoled protein_Yos9p_Hrd1p_Hrd3p | 8 Ubiquitin_for_Transfer [cytoplasm] + YGL077C_M9_misf_G5 [endoplasmic reticulum] → 8 Ubiquitin [cytoplasm] + YGL077C_M9_misf_G6 [cytoplasm] | several | - | - | -
YGL077C_ERAD7A_sec_Dsk2p_Rad23p_Png1p_Uba1p_complex: YGL077C M9 ERAD sec Dsk2p Rad23p Png1p Uba1p complex | YGL077C_M9_misf_G6 [cytoplasm] → 8 N-acetyl-alpha-D-glucosamine 1-phosphate [cytoplasm] + 28 D-mannose [endoplasmic reticulum] + YGL077C_misfolding [cytoplasm] | several | - | - | -
YGL077C_COPII_ERGL_sec_Sec13p_Sec31p_Sec16p_Sed4p_Sec5p_Sec17p_complex: YGL077C_M8_COPII_common_ERGLA_Sec12p_Sar1p_Sec23p_Sec24p_Erv29p COPII formation | YGL077C_M8_COP_coated [endoplasmic reticulum] → YGL077C_M8_COP_coated [cytoplasm] | several | - | - | -
YGL077C_COPII_ERGL_sec_Ypt1p_Uso1p_bug1p_Bet3p_Bet5p_Trs20p_Trs23p_Trs31p_Trs33p_complex: YGL077C_M8_COPII_common_ERGLA_Ypt1p_Uso1p_bug1p_Bet3p_Bet5p_Trs20p_Trs23p_Trs31p_Trs33p COPII fusion | H2O [cytoplasm] + GTP [cytoplasm] + YGL077C_M8_COP_coated [cytoplasm] → H+ [cytoplasm] + phosphate [cytoplasm] + GDP [cytoplasm] + YGL077C_M8 [Golgi] | several | - | - | -
YGL077C_LDSV_sec_Arf1p_Sec3p_Sec5p_Sec6p_Sec8p_Sec10p_Sec15p_Exo70p_Exo84p_Sec4p_Chc1p_Clc1p_complex: YGL077C M8 GNG G4 mature LDSV Arf1p Sec3p Sec5p Sec6p Sec8p Sec10p Sec15p Exo70p Exo84p Sec4p Chc1p Clc1p | H2O [cytoplasm] + GTP [cytoplasm] + YGL077C_M8_GNG_G4_mature [Golgi] → H+ [cytoplasm] + phosphate [cytoplasm] + GDP [cytoplasm] + YGL077C_folding [cell envelope] | several | - | - | -
r_1125_complex_formation | YGL077C_folding [cell envelope] → r_1125_complex [cytoplasm] | several | - | - | -
r_1149_fwd_complex_formation | YGL077C_folding [cell envelope] → r_1149_fwd_complex [cytoplasm] | several | - | - | -
r_1149_rvs_complex_formation | YGL077C_folding [cell envelope] → r_1149_rvs_complex [cytoplasm] | several | - | - | -
r_1684_1_fwd_complex_formation | YGL077C_folding [cell envelope] → r_1684_1_fwd_complex [cytoplasm] | several | - | - | -
r_1684_1_rvs_complex_formation | YGL077C_folding [cell envelope] → r_1684_1_rvs_complex [cytoplasm] | several | - | - | -
YGL080W_importing_m: Importing YGL080W into m | YGL080W_peptide [cytoplasm] → YGL080W_peptide [mitochondrion] | several | - | - | -
YGL080W_subunit_export_m: export YGL080W subunit from m | YGL080W_subunit [mitochondrion] → YGL080W_subunit [cytoplasm] | several | - | - | -
YGL084C_Post_translation_PSTA_sec_BIP_NEFS_complex | 14 H2O [cytoplasm] + 14 ATP [cytoplasm] + YGL084C_translocate_3 [cytoplasm] → 14 H+ [cytoplasm] + 14 phosphate [cytoplasm] + 14 ADP [cytoplasm] + YGL084C [endoplasmic reticulum] | several | - | - | -
YGL084C_ERADM_sec_Sbh1p_Sss1p_Ssh1p_Cdc48p_Ubx2p_Ufd1p_Npl4p_complex | 8 Ubiquitin_for_Transfer [cytoplasm] + YGL084C_misf_G5 [endoplasmic reticulum] → 8 Ubiquitin [cytoplasm] + YGL084C_misf_G6 [cytoplasm] | several | - | - | -
YGL084C_COPII_ERGL_sec_Sec13p_Sec31p_Sec16p_Sed4p_Sec5p_Sec17p_complex: YGL084C_COPII_common_ERGLA_Sec12p_Sar1p_Sec23p_Sec24p_Erv29p COPII formation | YGL084C_COP_coated [endoplasmic reticulum] → YGL084C_COP_coated [cytoplasm] | several | - | - | -
YGL084C_COPII_ERGL_sec_Ypt1p_Uso1p_bug1p_Bet3p_Bet5p_Trs20p_Trs23p_Trs31p_Trs33p_complex: YGL084C_COPII_common_ERGLA_Ypt1p_Uso1p_bug1p_Bet3p_Bet5p_Trs20p_Trs23p_Trs31p_Trs33p COPII fusion | H2O [cytoplasm] + GTP [cytoplasm] + YGL084C_COP_coated [cytoplasm] → H+ [cytoplasm] + phosphate [cytoplasm] + GDP [cytoplasm] + YGL084C [Golgi] | several | - | - | -
YGL084C_GLER_COPI_formation_sec_Arf1p_Gea1p_Gea2p_Rer1p_Erd2p_Cop1p_Sec26p_Sec27p_Sec21p_Ret2p_Sec28p_Ret3p_complex: YGL084C mature GLER COPI formation Arf1p Gea1p Gea2p Rer1p Erd2p Cop1p Sec26p Sec27p Sec21p Ret2p Sec28p Ret3p | 2 H2O [cytoplasm] + 2 GTP [cytoplasm] + YGL084C_mature [Golgi] → 2 H+ [cytoplasm] + 2 phosphate [cytoplasm] + 2 GDP [cytoplasm] + YGL084C_mature_COPI_G1 [cytoplasm] | several | - | - | -
YGL084C_GLER_COPI_uncoating_and_fission_sec_Rer1p_Ret2p_Cop1p_Sec27p_Sec21p_Bet1p_complex: YGL084C mature GLER COPI uncoating and fission Rer1p Ret2p Cop1p Sec27p Sec21p Bet1p | YGL084C_mature_COPI_G1 [cytoplasm] → YGL084C_mature [endoplasmic reticulum] | several | - | - | -
YGL084C_GLER3_Final_demand: YGL084C_mature_GLER3_final demand | YGL084C_mature [endoplasmic reticulum] → YGL084C_folding [endoplasmic reticulum membrane] | several | - | - | -
r_1171_2_complex_formation | YGL084C_folding [endoplasmic reticulum membrane] → r_1171_2_complex [cytoplasm] | several | - | - | -
YGL104C_importing_m: Importing YGL104C into m | YGL104C_peptide [cytoplasm] → YGL104C_peptide [mitochondrion] | several | - | - | -
YGL104C_subunit_export_m: export YGL104C subunit from m | YGL104C_subunit [mitochondrion] → YGL104C_subunit [cytoplasm] | several | - | - | -
YGL119W_importing_m: Importing YGL119W into m | YGL119W_peptide [cytoplasm] → YGL119W_peptide [mitochondrion] | several | - | - | -
YGL119W_subunit_export_m: export YGL119W subunit from m | YGL119W_subunit [mitochondrion] → YGL119W_subunit [cytoplasm] | several | - | - | -
YGL125W_importing_m: Importing YGL125W into m | YGL125W_peptide [cytoplasm] → YGL125W_peptide [mitochondrion] | several | - | - | -
YGL125W_subunit_export_m: export YGL125W subunit from m | YGL125W_subunit [mitochondrion] → YGL125W_subunit [cytoplasm] | several | - | - | -
YGL142C_co_translation_TC_sec_SPC_complex: YGL142C Signal peptidase | H2O [cytoplasm] + YGL142C_translocate_3 [cytoplasm] → YGL142C [endoplasmic reticulum] + YGL142C_sp [endoplasmic reticulum] | several | - | - | -
YGL142C_export_sp_to_c: YGL142C_export sp to cytosol | YGL142C_sp [endoplasmic reticulum] → YGL142C_sp [cytoplasm] | several | - | - | -
YGL142C_GPIRII_sec_Bst1p_complex: YGL142C_GPI_removes the acyl chain from the inositol_Bst1p | YGL142C_GPI_G1 [endoplasmic reticulum] → palmitate [endoplasmic reticulum membrane] + YGL142C_GPI_G2 [endoplasmic reticulum] | several | - | - | -
YGL142C_ERADM_sec_Sbh1p_Sss1p_Ssh1p_Cdc48p_Ubx2p_Ufd1p_Npl4p_complex: YGL142C GPI G6 ERADM sec Sbh1p Sss1p Ssh1p Cdc48p Ubx2p Ufd1p Npl4p complex | 8 Ubiquitin_for_Transfer [cytoplasm] + YGL142C_GPI_G6_misf_G5 [endoplasmic reticulum] → 8 Ubiquitin [cytoplasm] + YGL142C_GPI_G6_misf_G6 [cytoplasm] | several | - | - | -
YGL142C_COPII_ERGL_sec_Sec13p_Sec31p_Sec16p_Sed4p_Sec5p_Sec17p_complex: YGL142C_GPI_G6_COPII_GPI_ERGLB_Sec13p_Sec31p_Sec16p_Sed4p_Sec5p_Sec17p COPII formation | YGL142C_GPI_G6_GPI_G1_COP [endoplasmic reticulum] → YGL142C_GPI_G6_GPI_G2_COP [cytoplasm] | several | - | - | -
YGL142C_COPII_ERGL_sec_Ypt1p_Uso1p_bug1p_Bet3p_Bet5p_Trs20p_Trs23p_Trs31p_Trs33p_complex: YGL142C_GPI_G6_COPII_GPI_ERGLB_Ypt1p_Uso1p_bug1p_Bet3p_Bet5p_Trs20p_Trs23p_Trs31p_Trs33p COPII fusion | H2O [cytoplasm] + GTP [cytoplasm] + YGL142C_GPI_G6_GPI_G2_COP [cytoplasm] → H+ [cytoplasm] + phosphate [cytoplasm] + GDP [cytoplasm] + YGL142C_GPI_G6 [Golgi] | several | - | - | -
YGL142C_GLER_COPI_formation_sec_Arf1p_Gea1p_Gea2p_Rer1p_Erd2p_Cop1p_Sec26p_Sec27p_Sec21p_Ret2p_Sec28p_Ret3p_complex: YGL142C GPI G6 mature GLER COPI formation Arf1p Gea1p Gea2p Rer1p Erd2p Cop1p Sec26p Sec27p Sec21p Ret2p Sec28p Ret3p | 2 H2O [cytoplasm] + 2 GTP [cytoplasm] + YGL142C_GPI_G6_mature [Golgi] → 2 H+ [cytoplasm] + 2 phosphate [cytoplasm] + 2 GDP [cytoplasm] + YGL142C_GPI_G6_mature_COPI_G1 [cytoplasm] | several | - | - | -
YGL142C_GLER_COPI_uncoating_and_fission_sec_Rer1p_Ret2p_Cop1p_Sec27p_Sec21p_Bet1p_complex: YGL142C GPI G6 mature GLER COPI uncoating and fission Rer1p Ret2p Cop1p Sec27p Sec21p Bet1p | YGL142C_GPI_G6_mature_COPI_G1 [cytoplasm] → YGL142C_mature [endoplasmic reticulum] | several | - | - | -
YGL142C_GLER3_Final_demand: YGL142C_GPI_G6_mature_GLER3_final demand | YGL142C_mature [endoplasmic reticulum] → YGL142C_folding [endoplasmic reticulum membrane] | several | - | - | -
r_0522_fwd_complex_formation | YGL142C_folding [endoplasmic reticulum membrane] → r_0522_fwd_complex [cytoplasm] | several | - | - | -
r_0522_rvs_complex_formation | YGL142C_folding [endoplasmic reticulum membrane] → r_0522_rvs_complex [cytoplasm] | several | - | - | -
r_4707_complex_formation | YGL142C_folding [endoplasmic reticulum membrane] → r_4707_complex [cytoplasm] | several | - | - | -
YGL156W_Post_translation_PSTA_sec_BIP_NEFS_complex | 27 H2O [cytoplasm] + 27 ATP [cytoplasm] + YGL156W_translocate_3 [cytoplasm] → 27 H+ [cytoplasm] + 27 phosphate [cytoplasm] + 27 ADP [cytoplasm] + YGL156W [endoplasmic reticulum] | several | - | - | -
YGL156W_ERADL_sec_Sbh1p_Sss1p_Ssh1p_Cdc48p_Ubx2p_Ufd1p_Npl4p_complex: YGL156W_Survaliancecplx formation of misfoled protein_Yos9p_Hrd1p_Hrd3p | 8 Ubiquitin_for_Transfer [cytoplasm] + YGL156W_misf_G5 [endoplasmic reticulum] → 8 Ubiquitin [cytoplasm] + YGL156W_misf_G6 [cytoplasm] | several | - | - | -
YGL156W_COPII_ERGL_sec_Sec13p_Sec31p_Sec16p_Sed4p_Sec5p_Sec17p_complex: YGL156W_COPII_common_ERGLA_Sec12p_Sar1p_Sec23p_Sec24p_Erv29p COPII formation | YGL156W_COP_coated [endoplasmic reticulum] → YGL156W_COP_coated [cytoplasm] | several | - | - | -
YGL156W_COPII_ERGL_sec_Ypt1p_Uso1p_bug1p_Bet3p_Bet5p_Trs20p_Trs23p_Trs31p_Trs33p_complex: YGL156W_COPII_common_ERGLA_Ypt1p_Uso1p_bug1p_Bet3p_Bet5p_Trs20p_Trs23p_Trs31p_Trs33p COPII fusion | H2O [cytoplasm] + GTP [cytoplasm] + YGL156W_COP_coated [cytoplasm] → H+ [cytoplasm] + phosphate [cytoplasm] + GDP [cytoplasm] + YGL156W [Golgi] | several | - | - | -
YGL156W_CPYI_sec_Gga1p_Gga2p_Arf1p_Apl4p_Apl2p_Apm1p_Aps1p_Chc1p_Clc1p_Pep12p_Vps45p_Vps5p_Swa2p_complex: YGL156W mature CPYI Gga1p Gga2p Arf1p Apl4p Apl2p Apm1p Aps1p Chc1p Clc1p Pep12p Vps45p Vps5p Swa2p | 4 H2O [cytoplasm] + 4 GTP [cytoplasm] + YGL156W_mature [Golgi] → 4 H+ [cytoplasm] + 4 phosphate [cytoplasm] + 4 GDP [cytoplasm] + YGL156W_mature_CPY_G1 [vacuole] | several | - | - | -
YGL156W_CPYII_sec_Vps4p_Vps27p_Apl6p_Aps3p_Apm3p_Apl5p_Vam3p_complex: YGL156W mature CPYII Vps4p Vps27p Apl6p Aps3p Apm3p Apl5p Vam3p | H2O [cytoplasm] + ATP [cytoplasm] + YGL156W_mature_CPY_G1 [vacuole] → H+ [cytoplasm] + phosphate [cytoplasm] + ADP [cytoplasm] + YGL156W_folding [vacuole] | several | - | - | -
r_4245_complex_formation | 4 YGL156W_folding [vacuole] → r_4245_complex [cytoplasm] | several | - | - | -
r_4246_complex_formation | 4 YGL156W_folding [vacuole] → r_4246_complex [cytoplasm] | several | - | - | -
YGL167C_Post_translation_PSTA_sec_BIP_NEFS_complex | 24 H2O [cytoplasm] + 24 ATP [cytoplasm] + YGL167C_translocate_3 [cytoplasm] → 24 H+ [cytoplasm] + 24 phosphate [cytoplasm] + 24 ADP [cytoplasm] + YGL167C [endoplasmic reticulum] | several | - | - | -
YGL167C_ERADL_sec_Sbh1p_Sss1p_Ssh1p_Cdc48p_Ubx2p_Ufd1p_Npl4p_complex: YGL167C_Survaliancecplx formation of misfoled protein_Yos9p_Hrd1p_Hrd3p | 8 Ubiquitin_for_Transfer [cytoplasm] + YGL167C_misf_G5 [endoplasmic reticulum] → 8 Ubiquitin [cytoplasm] + YGL167C_misf_G6 [cytoplasm] | several | - | - | -
YGL167C_COPII_ERGL_sec_Sec13p_Sec31p_Sec16p_Sed4p_Sec5p_Sec17p_complex: YGL167C_COPII_common_ERGLA_Sec12p_Sar1p_Sec23p_Sec24p_Erv29p COPII formation | YGL167C_COP_coated [endoplasmic reticulum] → YGL167C_COP_coated [cytoplasm] | several | - | - | -
YGL167C_COPII_ERGL_sec_Ypt1p_Uso1p_bug1p_Bet3p_Bet5p_Trs20p_Trs23p_Trs31p_Trs33p_complex: YGL167C_COPII_common_ERGLA_Ypt1p_Uso1p_bug1p_Bet3p_Bet5p_Trs20p_Trs23p_Trs31p_Trs33p COPII fusion | H2O [cytoplasm] + GTP [cytoplasm] + YGL167C_COP_coated [cytoplasm] → H+ [cytoplasm] + phosphate [cytoplasm] + GDP [cytoplasm] + YGL167C [Golgi] | several | - | - | -
YGL167C_transportFromGolgiToOthercompartment: YGL167C mature transportFromGolgiToOthercompartment | YGL167C_mature [Golgi] → YGL167C_folding [Golgi membrane] | several | - | - | -
r_4238_complex_formation | YGL167C_folding [Golgi membrane] → r_4238_complex [cytoplasm] | several | - | - | -
YGL186C_Post_translation_PSTA_sec_BIP_NEFS_complex | 15 H2O [cytoplasm] + 15 ATP [cytoplasm] + YGL186C_translocate_3 [cytoplasm] → 15 H+ [cytoplasm] + 15 phosphate [cytoplasm] + 15 ADP [cytoplasm] + YGL186C [endoplasmic reticulum] | several | - | - | -
YGL186C_ERADL_sec_Sbh1p_Sss1p_Ssh1p_Cdc48p_Ubx2p_Ufd1p_Npl4p_complex: YGL186C_Survaliancecplx formation of misfoled protein_Yos9p_Hrd1p_Hrd3p | 8 Ubiquitin_for_Transfer [cytoplasm] + YGL186C_misf_G5 [endoplasmic reticulum] → 8 Ubiquitin [cytoplasm] + YGL186C_misf_G6 [cytoplasm] | several | - | - | -
YGL186C_COPII_ERGL_sec_Sec13p_Sec31p_Sec16p_Sed4p_Sec5p_Sec17p_complex: YGL186C_COPII_common_ERGLA_Sec12p_Sar1p_Sec23p_Sec24p_Erv29p COPII formation | YGL186C_COP_coated [endoplasmic reticulum] → YGL186C_COP_coated [cytoplasm] | several | - | - | -
YGL186C_COPII_ERGL_sec_Ypt1p_Uso1p_bug1p_Bet3p_Bet5p_Trs20p_Trs23p_Trs31p_Trs33p_complex: YGL186C_COPII_common_ERGLA_Ypt1p_Uso1p_bug1p_Bet3p_Bet5p_Trs20p_Trs23p_Trs31p_Trs33p COPII fusion | H2O [cytoplasm] + GTP [cytoplasm] + YGL186C_COP_coated [cytoplasm] → H+ [cytoplasm] + phosphate [cytoplasm] + GDP [cytoplasm] + YGL186C [Golgi] | several | - | - | -
YGL186C_LDSV_sec_Arf1p_Sec3p_Sec5p_Sec6p_Sec8p_Sec10p_Sec15p_Exo70p_Exo84p_Sec4p_Chc1p_Clc1p_complex: YGL186C mature LDSV Arf1p Sec3p Sec5p Sec6p Sec8p Sec10p Sec15p Exo70p Exo84p Sec4p Chc1p Clc1p | H2O [cytoplasm] + GTP [cytoplasm] + YGL186C_mature [Golgi] → H+ [cytoplasm] + phosphate [cytoplasm] + GDP [cytoplasm] + YGL186C_folding [cell envelope] | several | - | - | -
r_1108_4_complex_formation | YGL186C_folding [cell envelope] → r_1108_4_complex [cytoplasm] | several | - | - | -
r_1133_4_complex_formation | YGL186C_folding [cell envelope] → r_1133_4_complex [cytoplasm] | several | - | - | -
r_1176_4_fwd_complex_formation | YGL186C_folding [cell envelope] → r_1176_4_fwd_complex [cytoplasm] | several | - | - | -
r_1176_4_rvs_complex_formation | YGL186C_folding [cell envelope] → r_1176_4_rvs_complex [cytoplasm] | several | - | - | -
r_1253_fwd_complex_formation | YGL186C_folding [cell envelope] → r_1253_fwd_complex [cytoplasm] | several | - | - | -
r_1253_rvs_complex_formation | YGL186C_folding [cell envelope] → r_1253_rvs_complex [cytoplasm] | several | - | - | -
YGL187C_importing_m: Importing YGL187C into m | YGL187C_peptide [cytoplasm] → YGL187C_peptide [mitochondrion] | several | - | - | -
YGL187C_subunit_export_m: export YGL187C subunit from m | YGL187C_subunit [mitochondrion] → YGL187C_subunit [cytoplasm] | several | - | - | -
YGL191W_importing_m: Importing YGL191W into m | YGL191W_peptide [cytoplasm] → YGL191W_peptide [mitochondrion] | several | - | - | -
YGL191W_subunit_export_m: export YGL191W subunit from m | YGL191W_subunit [mitochondrion] → YGL191W_subunit [cytoplasm] | several | - | - | -
YGL205W_importing_p: Importing YGL205W into p | YGL205W_peptide [cytoplasm] → YGL205W_peptide [peroxisome] | several | - | - | -
YGL205W_subunit_export_p: export YGL205W subunit from p | YGL205W_subunit [peroxisome] → YGL205W_subunit [cytoplasm] | several | - | - | -
YGL225W_Post_translation_PSTA_sec_BIP_NEFS_complex | 8 H2O [cytoplasm] + 8 ATP [cytoplasm] + YGL225W_translocate_3 [cytoplasm] → 8 H+ [cytoplasm] + 8 phosphate [cytoplasm] + 8 ADP [cytoplasm] + YGL225W [endoplasmic reticulum] | several | - | - | -
YGL225W_ERADL_sec_Sbh1p_Sss1p_Ssh1p_Cdc48p_Ubx2p_Ufd1p_Npl4p_complex: YGL225W_M9_Survaliancecplx formation of misfoled protein_Yos9p_Hrd1p_Hrd3p | 8 Ubiquitin_for_Transfer [cytoplasm] + YGL225W_M9_misf_G5 [endoplasmic reticulum] → 8 Ubiquitin [cytoplasm] + YGL225W_M9_misf_G6 [cytoplasm] | several | - | - | -
YGL225W_ERAD7A_sec_Dsk2p_Rad23p_Png1p_Uba1p_complex: YGL225W M9 ERAD sec Dsk2p Rad23p Png1p Uba1p complex | YGL225W_M9_misf_G6 [cytoplasm] → 8 N-acetyl-alpha-D-glucosamine 1-phosphate [cytoplasm] + 28 D-mannose [endoplasmic reticulum] + YGL225W_misfolding [cytoplasm] | several | - | - | -
YGL225W_COPII_ERGL_sec_Sec13p_Sec31p_Sec16p_Sed4p_Sec5p_Sec17p_complex: YGL225W_M8_COPII_common_ERGLA_Sec12p_Sar1p_Sec23p_Sec24p_Erv29p COPII formation | YGL225W_M8_COP_coated [endoplasmic reticulum] → YGL225W_M8_COP_coated [cytoplasm] | several | - | - | -
YGL225W_COPII_ERGL_sec_Ypt1p_Uso1p_bug1p_Bet3p_Bet5p_Trs20p_Trs23p_Trs31p_Trs33p_complex: YGL225W_M8_COPII_common_ERGLA_Ypt1p_Uso1p_bug1p_Bet3p_Bet5p_Trs20p_Trs23p_Trs31p_Trs33p COPII fusion | H2O [cytoplasm] + GTP [cytoplasm] + YGL225W_M8_COP_coated [cytoplasm] → H+ [cytoplasm] + phosphate [cytoplasm] + GDP [cytoplasm] + YGL225W_M8 [Golgi] | several | - | - | -
YGL225W_transportFromGolgiToOthercompartment: YGL225W M8 GNG G4 mature transportFromGolgiToOthercompartment | YGL225W_M8_GNG_G4_mature [Golgi] → YGL225W_folding [Golgi membrane] | several | - | - | -
r_1165_complex_formation | 2 YGL225W_folding [Golgi membrane] → r_1165_complex [cytoplasm] | several | - | - | -
r_1803_fwd_complex_formation | 2 YGL225W_folding [Golgi membrane] → r_1803_fwd_complex [cytoplasm] | several | - | - | -
r_1803_rvs_complex_formation | 2 YGL225W_folding [Golgi membrane] → r_1803_rvs_complex [cytoplasm] | several | - | - | -
YGL253W_importing_n: Importing YGL253W into n | YGL253W_peptide [cytoplasm] → YGL253W_peptide [nucleus] | several | - | - | -
YGL253W_subunit_export_n: export YGL253W subunit from n | YGL253W_subunit [nucleus] → YGL253W_subunit [cytoplasm] | several | - | - | -
YGL255W_Post_translation_PSTA_sec_BIP_NEFS_complex | 9 H2O [cytoplasm] + 9 ATP [cytoplasm] + YGL255W_translocate_3 [cytoplasm] → 9 H+ [cytoplasm] + 9 phosphate [cytoplasm] + 9 ADP [cytoplasm] + YGL255W [endoplasmic reticulum] | several | - | - | -
YGL255W_ERADL_sec_Sbh1p_Sss1p_Ssh1p_Cdc48p_Ubx2p_Ufd1p_Npl4p_complex: YGL255W_Survaliancecplx formation of misfoled protein_Yos9p_Hrd1p_Hrd3p | 8 Ubiquitin_for_Transfer [cytoplasm] + YGL255W_misf_G5 [endoplasmic reticulum] → 8 Ubiquitin [cytoplasm] + YGL255W_misf_G6 [cytoplasm] | several | - | - | -
YGL255W_COPII_ERGL_sec_Sec13p_Sec31p_Sec16p_Sed4p_Sec5p_Sec17p_complex: YGL255W_COPII_common_ERGLA_Sec12p_Sar1p_Sec23p_Sec24p_Erv29p COPII formation | YGL255W_COP_coated [endoplasmic reticulum] → YGL255W_COP_coated [cytoplasm] | several | - | - | -
YGL255W_COPII_ERGL_sec_Ypt1p_Uso1p_bug1p_Bet3p_Bet5p_Trs20p_Trs23p_Trs31p_Trs33p_complex: YGL255W_COPII_common_ERGLA_Ypt1p_Uso1p_bug1p_Bet3p_Bet5p_Trs20p_Trs23p_Trs31p_Trs33p COPII fusion | H2O [cytoplasm] + GTP [cytoplasm] + YGL255W_COP_coated [cytoplasm] → H+ [cytoplasm] + phosphate [cytoplasm] + GDP [cytoplasm] + YGL255W [Golgi] | several | - | - | -
YGL255W_LDSV_sec_Arf1p_Sec3p_Sec5p_Sec6p_Sec8p_Sec10p_Sec15p_Exo70p_Exo84p_Sec4p_Chc1p_Clc1p_complex: YGL255W mature LDSV Arf1p Sec3p Sec5p Sec6p Sec8p Sec10p Sec15p Exo70p Exo84p Sec4p Chc1p Clc1p | H2O [cytoplasm] + GTP [cytoplasm] + YGL255W_mature [Golgi] → H+ [cytoplasm] + phosphate [cytoplasm] + GDP [cytoplasm] + YGL255W_folding [cell envelope] | several | - | - | -
r_4591_1_fwd_complex_formation | YGL255W_folding [cell envelope] → r_4591_1_fwd_complex [cytoplasm] | several | - | - | -
r_4591_1_rvs_complex_formation | YGL255W_folding [cell envelope] → r_4591_1_rvs_complex [cytoplasm] | several | - | - | -
YGL256W_importing_m: Importing YGL256W into m | YGL256W_peptide [cytoplasm] → YGL256W_peptide [mitochondrion] | several | - | - | -
YGL256W_subunit_export_m: export YGL256W subunit from m | YGL256W_subunit [mitochondrion] → YGL256W_subunit [cytoplasm] | several | - | - | -
YGR010W_importing_n: Importing YGR010W into n | YGR010W_peptide [cytoplasm] → YGR010W_peptide [nucleus] | several | - | - | -
YGR010W_subunit_export_n: export YGR010W subunit from n | YGR010W_subunit [nucleus] → YGR010W_subunit [cytoplasm] | several | - | - | -
YGR012W_importing_m: Importing YGR012W into m | YGR012W_peptide [cytoplasm] → YGR012W_peptide [mitochondrion] | several | - | - | -
YGR012W_subunit_export_m: export YGR012W subunit from m | YGR012W_subunit [mitochondrion] → YGR012W_subunit [cytoplasm] | several | - | - | -
YGR020C_Post_translation_PSTA_sec_BIP_NEFS_complex | 3 H2O [cytoplasm] + 3 ATP [cytoplasm] + YGR020C_translocate_3 [cytoplasm] → 3 H+ [cytoplasm] + 3 phosphate [cytoplasm] + 3 ADP [cytoplasm] + YGR020C [endoplasmic reticulum] | several | - | - | -
YGR020C_ERADL_sec_Sbh1p_Sss1p_Ssh1p_Cdc48p_Ubx2p_Ufd1p_Npl4p_complex: YGR020C_Survaliancecplx formation of misfoled protein_Yos9p_Hrd1p_Hrd3p | 8 Ubiquitin_for_Transfer [cytoplasm] + YGR020C_misf_G5 [endoplasmic reticulum] → 8 Ubiquitin [cytoplasm] + YGR020C_misf_G6 [cytoplasm] | several | - | - | -
YGR020C_COPII_ERGL_sec_Sec13p_Sec31p_Sec16p_Sed4p_Sec5p_Sec17p_complex: YGR020C_COPII_common_ERGLA_Sec12p_Sar1p_Sec23p_Sec24p_Erv29p COPII formation | YGR020C_COP_coated [endoplasmic reticulum] → YGR020C_COP_coated [cytoplasm] | several | - | - | -
YGR020C_COPII_ERGL_sec_Ypt1p_Uso1p_bug1p_Bet3p_Bet5p_Trs20p_Trs23p_Trs31p_Trs33p_complex: YGR020C_COPII_common_ERGLA_Ypt1p_Uso1p_bug1p_Bet3p_Bet5p_Trs20p_Trs23p_Trs31p_Trs33p COPII fusion | H2O [cytoplasm] + GTP [cytoplasm] + YGR020C_COP_coated [cytoplasm] → H+ [cytoplasm] + phosphate [cytoplasm] + GDP [cytoplasm] + YGR020C [Golgi] | several | - | - | -
YGR020C_CPYI_sec_Gga1p_Gga2p_Arf1p_Apl4p_Apl2p_Apm1p_Aps1p_Chc1p_Clc1p_Pep12p_Vps45p_Vps5p_Swa2p_complex: YGR020C mature CPYI Gga1p Gga2p Arf1p Apl4p Apl2p Apm1p Aps1p Chc1p Clc1p Pep12p Vps45p Vps5p Swa2p | 4 H2O [cytoplasm] + 4 GTP [cytoplasm] + YGR020C_mature [Golgi] → 4 H+ [cytoplasm] + 4 phosphate [cytoplasm] + 4 GDP [cytoplasm] + YGR020C_mature_CPY_G1 [vacuole] | several | - | - | -
YGR020C_CPYII_sec_Vps4p_Vps27p_Apl6p_Aps3p_Apm3p_Apl5p_Vam3p_complex: YGR020C mature CPYII Vps4p Vps27p Apl6p Aps3p Apm3p Apl5p Vam3p | H2O [cytoplasm] + ATP [cytoplasm] + YGR020C_mature_CPY_G1 [vacuole] → H+ [cytoplasm] + phosphate [cytoplasm] + ADP [cytoplasm] + YGR020C_folding [vacuole] | several | - | - | -
YGR032W_Post_translation_PSTA_sec_BIP_NEFS_complex | 47 H2O [cytoplasm] + 47 ATP [cytoplasm] + YGR032W_translocate_3 [cytoplasm] → 47 H+ [cytoplasm] + 47 phosphate [cytoplasm] + 47 ADP [cytoplasm] + YGR032W [endoplasmic reticulum] | several | - | - | -
YGR032W_ERADL_sec_Sbh1p_Sss1p_Ssh1p_Cdc48p_Ubx2p_Ufd1p_Npl4p_complex: YGR032W_Survaliancecplx formation of misfoled protein_Yos9p_Hrd1p_Hrd3p | 8 Ubiquitin_for_Transfer [cytoplasm] + YGR032W_misf_G5 [endoplasmic reticulum] → 8 Ubiquitin [cytoplasm] + YGR032W_misf_G6 [cytoplasm] | several | - | - | -
YGR032W_COPII_ERGL_sec_Sec13p_Sec31p_Sec16p_Sed4p_Sec5p_Sec17p_complex: YGR032W_COPII_common_ERGLA_Sec12p_Sar1p_Sec23p_Sec24p_Erv29p COPII formation | YGR032W_COP_coated [endoplasmic reticulum] → YGR032W_COP_coated [cytoplasm] | several | - | - | -
YGR032W_COPII_ERGL_sec_Ypt1p_Uso1p_bug1p_Bet3p_Bet5p_Trs20p_Trs23p_Trs31p_Trs33p_complex: YGR032W_COPII_common_ERGLA_Ypt1p_Uso1p_bug1p_Bet3p_Bet5p_Trs20p_Trs23p_Trs31p_Trs33p COPII fusion | H2O [cytoplasm] + GTP [cytoplasm] + YGR032W_COP_coated [cytoplasm] → H+ [cytoplasm] + phosphate [cytoplasm] + GDP [cytoplasm] + YGR032W [Golgi] | several | - | - | -
YGR032W_LDSV_sec_Arf1p_Sec3p_Sec5p_Sec6p_Sec8p_Sec10p_Sec15p_Exo70p_Exo84p_Sec4p_Chc1p_Clc1p_complex: YGR032W mature LDSV Arf1p Sec3p Sec5p Sec6p Sec8p Sec10p Sec15p Exo70p Exo84p Sec4p Chc1p Clc1p | H2O [cytoplasm] + GTP [cytoplasm] + YGR032W_mature [Golgi] → H+ [cytoplasm] + phosphate [cytoplasm] + GDP [cytoplasm] + YGR032W_folding [cell envelope] | several | - | - | -
r_0005_1_complex_formation | YGR032W_folding [cell envelope] → r_0005_1_complex [cytoplasm] | several | - | - | -
YGR036C_Post_translation_PSTA_sec_BIP_NEFS_complex | 6 H2O [cytoplasm] + 6 ATP [cytoplasm] + YGR036C_translocate_3 [cytoplasm] → 6 H+ [cytoplasm] + 6 phosphate [cytoplasm] + 6 ADP [cytoplasm] + YGR036C [endoplasmic reticulum] | several | - | - | -
YGR036C_ERADM_sec_Sbh1p_Sss1p_Ssh1p_Cdc48p_Ubx2p_Ufd1p_Npl4p_complex | 8 Ubiquitin_for_Transfer [cytoplasm] + YGR036C_misf_G5 [endoplasmic reticulum] → 8 Ubiquitin [cytoplasm] + YGR036C_misf_G6 [cytoplasm] | several | - | - | -
YGR036C_COPII_ERGL_sec_Sec13p_Sec31p_Sec16p_Sed4p_Sec5p_Sec17p_complex: YGR036C_COPII_common_ERGLA_Sec12p_Sar1p_Sec23p_Sec24p_Erv29p COPII formation | YGR036C_COP_coated [endoplasmic reticulum] → YGR036C_COP_coated [cytoplasm] | several | - | - | -